# Nicotinate and nicotinamide metabolism - Rhodococcus sp. D-6
KEGG pathway rhox00760
Organism: Rhodococcus sp. D-6 (Prokaryotes > Bacteria > Actinomycetota > Rhodococcus)
Projected from a reference pathway through KEGG orthologs, so not all of it need apply to this organism.
Class: Metabolism > Metabolism of cofactors and vitamins

[NAD biosynthesis, aspartate => quinolinate => NAD (module M00115, complete in this genome)]
Step 1: L-Aspartate => Iminoaspartate. L-Aspartate + Oxygen <=> Iminoaspartate + Hydrogen peroxide (R00481, EC 1.4.3.16). Catalysed by L-aspartate oxidase: RBB84_09370. Alternatively: L-Aspartate + NAD+ <=> Iminoaspartate + NADH + H+ (R07410, EC 1.4.1.21). Catalysed by aspartate dehydrogenase: RBB84_15755. Alternatively: L-Aspartate + NADP+ <=> Iminoaspartate + NADPH + H+ (R07407, EC 1.4.1.21). Catalysed by aspartate dehydrogenase: RBB84_15755.
Step 2: Iminoaspartate => Quinolinate. Quinolinate + 2 H2O + Orthophosphate <=> Iminoaspartate + Glycerone phosphate (R04292, EC 2.5.1.72). Catalysed by quinolinate synthase: nadA (RBB84_09375).
Step 3: Quinolinate => Nicotinate D-ribonucleotide. Nicotinate D-ribonucleotide + Diphosphate + CO2 <=> Quinolinate + 5-Phospho-alpha-D-ribose 1-diphosphate (R03348, EC 2.4.2.19). Catalysed by nicotinate-nucleotide pyrophosphorylase (carboxylating): nadC (RBB84_09365).
Step 4: Nicotinate D-ribonucleotide <=> Deamino-NAD+. ATP + Nicotinate D-ribonucleotide <=> Diphosphate + Deamino-NAD+ (R03005, EC 2.7.7.1, 2.7.7.18). Catalysed by nicotinate-nucleotide adenylyltransferase: nadD (RBB84_10505); HTH-type transcriptional regulator, transcriptional repressor of NAD biosynthesis genes: RBB84_03625.
Step 5: Deamino-NAD+ => NAD+. ATP + Deamino-NAD+ + Ammonia <=> AMP + Diphosphate + NAD+ (R00189, EC 6.3.1.5). Catalysed by NAD+ synthase: nadE (RBB84_10980).

[Further reactions]
  Maleic acid <=> Fumarate (R01087, EC 5.2.1.1). Catalysed by maleate isomerase: RBB84_23690.
  Succinate semialdehyde => Succinate. Succinate semialdehyde + NAD+ + H2O <=> Succinate + NADH + H+ (R00713, EC 1.2.1.16). Catalysed by succinate-semialdehyde dehydrogenase / glutarate-semialdehyde dehydrogenase: RBB84_00840, RBB84_07230, RBB84_17660, RBB84_21600.
  Succinate semialdehyde => Succinate. Succinate semialdehyde + NADP+ + H2O <=> Succinate + NADPH + H+ (R00714, EC 1.2.1.16, 1.2.1.79). Catalysed by succinate-semialdehyde dehydrogenase / glutarate-semialdehyde dehydrogenase: RBB84_00840, RBB84_07230, RBB84_17660, RBB84_21600.
  Nicotinate D-ribonucleotide <=> Nicotinate. Nicotinate D-ribonucleotide + Diphosphate + ADP + Orthophosphate <=> Nicotinate + 5-Phospho-alpha-D-ribose 1-diphosphate + ATP + H2O + H+ (R01724, EC 6.3.4.21). Catalysed by nicotinate phosphoribosyltransferase: RBB84_04335.
  Nicotinate D-ribonucleotide => Nicotinate D-ribonucleoside. Nicotinate D-ribonucleotide + H2O <=> Nicotinate D-ribonucleoside + Orthophosphate (R03346, EC 3.1.3.5). Catalysed by 5'-nucleotidase: RBB84_22265; 5'-nucleotidase: RBB84_07770; 5'/3'-nucleotidase: RBB84_14395.
  Nicotinate D-ribonucleoside <=> Nicotinate. Nicotinate D-ribonucleoside + Orthophosphate <=> Nicotinate + alpha-D-Ribose 1-phosphate + H+ (R02295, EC 2.4.2.1). Catalysed by purine-nucleoside phosphorylase: RBB84_12680.
  Deamino-NAD+ => Nicotinate D-ribonucleotide. Deamino-NAD+ + H2O <=> AMP + Nicotinate D-ribonucleotide (R03004, EC 3.6.1.22, 3.6.1.9). Catalysed by NAD+ diphosphatase: nudC (RBB84_11265); nucleoside triphosphate diphosphatase: RBB84_01350.
  Nicotinamide => Nicotinate. Nicotinamide + H2O <=> Nicotinate + Ammonia (R01268, EC 3.5.1.19). Catalysed by nicotinamidase/pyrazinamidase: RBB84_04330.
  NAD+ => Nicotinamide D-ribonucleotide. NAD+ + H2O <=> AMP + Nicotinamide D-ribonucleotide (R00103, EC 3.6.1.22, 3.6.1.9). Catalysed by NAD+ diphosphatase: nudC; nucleoside triphosphate diphosphatase: RBB84_01350.
  Nicotinamide D-ribonucleotide <=> NAD+. ATP + Nicotinamide D-ribonucleotide <=> Diphosphate + NAD+ (R00137, EC 2.7.7.1, 2.7.7.18). Catalysed by nicotinate-nucleotide adenylyltransferase: nadD; HTH-type transcriptional regulator, transcriptional repressor of NAD biosynthesis genes: RBB84_03625.
  NAD+ => NADP+. ATP + NAD+ <=> ADP + NADP+ (R00104, EC 2.7.1.23). Catalysed by NAD+ kinase: RBB84_08675.
  NAD+ => Nicotinamide. NAD+ + Histone N6-acetyl-L-lysine + H2O <=> Nicotinamide + Histone-L-lysine + O-Acetyl-ADP-ribose + H+ (R10633, EC 2.3.1.286). Catalysed by NAD-dependent protein deacetylase/lipoamidase: RBB84_03910.
  NAD+ => Nicotinamide. NAD+ + Protein N6-acetyl-L-lysine + H2O <=> Nicotinamide + Protein lysine + O-Acetyl-ADP-ribose + H+ (R10634, EC 2.3.1.286). Catalysed by NAD-dependent protein deacetylase/lipoamidase: RBB84_03910.
  NAD+ <=> NADP+. NADPH + NAD+ + H+ <=> NADP+ + NADH + H+ (R13176, EC 7.1.1.1). Catalysed by proton-translocating NAD(P)+ transhydrogenase subunit alpha: RBB84_03920, RBB84_03925; proton-translocating NAD(P)+ transhydrogenase subunit beta: RBB84_03930.
  Nicotinamide D-ribonucleotide => Nicotinate D-ribonucleotide. Nicotinamide D-ribonucleotide + H2O <=> Nicotinate D-ribonucleotide + Ammonia (R02322, EC 3.5.1.42). Catalysed by nicotinamide-nucleotide amidase: RBB84_00380.
  Nicotinamide D-ribonucleotide => Nicotinamide-beta-riboside. Nicotinamide D-ribonucleotide + H2O <=> Nicotinamide-beta-riboside + Orthophosphate (R02323, EC 3.1.3.5). Catalysed by 5'-nucleotidase: RBB84_22265; 5'-nucleotidase: RBB84_07770; 5'/3'-nucleotidase: RBB84_14395.
  Nicotinamide-beta-riboside <=> Nicotinamide. Nicotinamide-beta-riboside + Orthophosphate <=> Nicotinamide + alpha-D-Ribose 1-phosphate (R02294, EC 2.4.2.1). Catalysed by purine-nucleoside phosphorylase: RBB84_12680.
  Nicotinamide-beta-riboside => Nicotinamide D-ribonucleotide. ATP + Nicotinamide-beta-riboside <=> ADP + Nicotinamide D-ribonucleotide (R02324, EC 2.7.1.22). Catalysed by HTH-type transcriptional regulator, transcriptional repressor of NAD biosynthesis genes: RBB84_03625.

[Modules complete in this genome]
  NAD biosynthesis, aspartate => quinolinate => NAD (M00115)
